D-Amino acid metabolism - Methanosarcina barkeri 3
KEGG pathway mbak00470
Organism: Methanosarcina barkeri 3 (Prokaryotes > Archaea > Methanobacteriota > Methanosarcina)
Projected from a reference pathway through KEGG orthologs, so not all of it need apply to this organism.
Class: Metabolism > Metabolism of other amino acids

## Reactions
* D-Alanine => D-Alanyl-D-alanine. ATP + 2 D-Alanine <=> ADP + Orthophosphate + D-Alanyl-D-alanine (R01150, EC 6.3.2.4). Catalysed by D-alanine-D-alanine ligase: MSBR3_3096.
* D-Glutamine => D-Glutamate. D-Glutamine + H2O <=> D-Glutamate + Ammonia (R01579, EC 3.5.1.2). Catalysed by phosphoribosylformylglycinamidine synthase subunit PurQ / glutaminase: MSBR3_1002.
* meso-2,6-Diaminoheptanedioate => L-Lysine. meso-2,6-Diaminoheptanedioate <=> L-Lysine + CO2 (R00451, EC 4.1.1.20). Catalysed by diaminopimelate decarboxylase: MSBR3_1927.
